tRNA charging in an organism or community that the file does not name
Subsystem of VYCS01-draft (chinnyy/Gapseq_sponge_MAGs), a genome-scale metabolic model of an organism or community that the file does not name. It holds 13 reactions and 15 genes.

1. L-Tyrosine:tRNA(Tyr) ligase (AMP-forming), EC 6.1.1.1
   ATP + L-Tyrosine + tRNA(Tyr) ⇌ H+ + AMP + PPi + L-Tyrosyl-tRNA(Tyr)  (cytosol)
   Genes: contig_1_529199_530176

2. L-Alanine:tRNA(Ala) ligase (AMP-forming), EC 6.1.1.7
   ATP + L-Alanine + tRNA(Ala) ⇌ H+ + AMP + PPi + L-Alanyl-tRNA  (cytosol)
   Genes: contig_1_59007_56338

3. L-Arginine:tRNA(Arg) ligase (AMP-forming), EC 6.1.1.19
   ATP + L-Arginine + tRNA(Arg) ⇌ H+ + AMP + PPi + L-Arginyl-tRNA  (cytosol)
   Genes: contig_1_47871_49613

4. L-Asparagine:tRNA(Asn) ligase (AMP-forming), EC 6.1.1.22
   ATP + L-Asparagine + tRNA(Asn) ⇌ H+ + AMP + PPi + Asn-tRNA(Asn)  (cytosol)
   Genes: contig_1_1041530_1042822

5. L-Cysteine:tRNA(Cys) ligase (AMP-forming), EC 6.1.1.16
   ATP + L-Cysteine + tRNA(Cys) ⇌ H+ + AMP + PPi + L-Cysteinyl-tRNA(Cys)  (cytosol)
   Genes: contig_1_110420_109059

6. L-Isoleucine:tRNA(Ile) ligase (AMP-forming), EC 6.1.1.5
   ATP + L-Isoleucine + tRNA(Ile) → H+ + AMP + PPi + L-Isoleucyl-tRNA(Ile)  (cytosol)
   Genes: contig_1_1353145_1350092 or contig_1_831965_834046

7. L-Leucine:tRNA(Leu) ligase (AMP-forming), EC 6.1.1.4
   ATP + L-Leucine + tRNA(Leu) ⇌ H+ + AMP + PPi + L-Leucyl-tRNA  (cytosol)
   Genes: contig_1_56301_53491

8. L-Methionine:tRNAMet ligase (AMP-forming), EC 6.1.1.10
   ATP + L-Methionine + tRNA(Met) ⇌ H+ + AMP + PPi + L-Methionyl-tRNA  (cytosol)
   Genes: contig_1_1392746_1391124

9. L-Proline:tRNA(Pro) ligase (AMP-forming), EC 6.1.1.15
   ATP + L-Proline + tRNA(Pro) ⇌ 2 H+ + AMP + PPi + L-Prolyl-tRNA(Pro)  (cytosol)
   Genes: contig_1_958283_956859

10. L-Serine:tRNA(Ser) ligase (AMP-forming), EC 6.1.1.11
   ATP + L-Serine + tRNA(Ser) ⇌ 2 H+ + AMP + PPi + L-Seryl-tRNA(Ser)  (cytosol)
   Genes: contig_1_240741_241811

11. L-Threonine:tRNA(Thr) ligase (AMP-forming), EC 6.1.1.3
   ATP + L-Threonine + tRNA(Thr) ⇌ 2 H+ + AMP + PPi + L-Threonyl-tRNA(Thr)  (cytosol)
   Genes: contig_1_1423256_1421403

12. L-Valine:tRNAVal ligase (AMP-forming), EC 6.1.1.9
   ATP + L-Valine + tRNA(Val) ⇌ H+ + AMP + PPi + L-Valyl-tRNA(Val)  (cytosol)
   Genes: contig_1_831983_834088 or contig_1_1353256_1350884

13. L-Aspartate:tRNA(Asp) ligase (AMP-forming), EC 6.1.1.12
   ATP + L-Aspartate + tRNA(Asp) ⇌ H+ + AMP + PPi + L-Aspartyl-tRNA(Asp)  (cytosol)
   Genes: contig_1_1041530_1042822 or contig_1_1018693_1017671